Bile acid biosynthesis in Homo sapiens (part 2 of 2)
Subsystem of blankName (saracardoso/Metabolic_Models), a genome-scale metabolic model of Homo sapiens. It holds 230 reactions and 97 genes.

117. MAR01693, EC 1.14.13.15
   3alpha,7alpha-dihydroxy-5beta-cholestan-26-al + NADPH + O2 → 3alpha,7alpha-dihydroxy-5beta-cholestanate + H2O + NADP+  (mitochondria)
   Genes: CYP27A1
   Evidence: PMID 1708392, 9660774
   KEGG R08760; MetaNetX MNXR105423, MNXR124749 Closed in the default model.

118. RE1807M, EC 1.14.13.67
   3alpha,7alpha-dihydroxy-5beta-cholestan-26-al + H2O + NADP+ → 3alpha,7alpha-dihydroxy-5beta-cholestanate + 2 H+ + NADPH  (mitochondria)
   Genes: CYP27A1
   Evidence: PMID 9660774
   MetaNetX MNXR103542 Closed in the default model.

119. 5-Beta-Cytochrome P450, Family 27, Subfamily A, Polypeptide 1, EC 1.14.13.15
   5beta-cholestane-3alpha,7alpha,26-triol + H+ + NADPH + O2 → 3alpha,7alpha-dihydroxy-5beta-cholestan-26-al + 2 H2O + NADP+  (mitochondria)
   Genes: CYP27A1
   MetaNetX MNXR102269 Closed in the default model.

120. RE1804M, EC 1.5.3.11
   5beta-cholestane-3alpha,7alpha,26-triol + NAD+ → 3alpha,7alpha-dihydroxy-5beta-cholestan-26-al + H+ + NADH  (mitochondria)
   Genes: CYP27A1
   Evidence: PMID 9660774 Closed in the default model.

121. MAR01687, EC 1.14.15.15
   5beta-cholestane-3alpha,7alpha-diol + H+ + NADPH + O2 → 5beta-cholestane-3alpha,7alpha,27-triol + H2O + NADP+  (mitochondria)
   Genes: CYP27A1
   Evidence: PMID 11454857 Closed in the default model.

122. MAR01689, EC 1.14.15.15
   5beta-cholestane-3alpha,7alpha,27-triol + NAD+ → 3alpha,7alpha-dihydroxy-5beta-cholestan-27-al + H+ + NADH  (mitochondria)
   Genes: CYP27A1
   Evidence: PMID 9660774 Closed in the default model.

123. MAR01691, EC 1.14.13.15
   3alpha,7alpha-dihydroxy-5beta-cholestan-27-al + H2O + NADP+ → 3alpha,7alpha-dihydroxy-5beta-cholestanate + 2 H+ + NADPH  (mitochondria)
   Genes: CYP27A1
   Evidence: PMID 9660774
   MetaNetX MNXR103542 Closed in the default model.

124. MAR01699, EC 6.2.1.28, 6.2.1.7
   3alpha,7alpha-dihydroxy-5beta-cholestanate + ATP + CoA → 25(R)DHCA-CoA + AMP + PPi  (endoplasmic reticulum)
   Genes: SLC27A5 or SLC27A2
   Evidence: PMID 10198260, 12543708, 3183523
   KEGG R08738; MetaNetX MNXR105206, MNXR108935 Closed in the default model.

125. MAR01700, EC 6.2.1.28, 6.2.1.7
   3alpha,7alpha-dihydroxy-5beta-cholestanate + ATP + CoA → 25(R)DHCA-CoA + AMP + PPi  (peroxisome)
   Genes: SLC27A5 or SLC27A2
   Evidence: PMID 10198260, 12543708, 3183523
   KEGG R08738; MetaNetX MNXR105206, MNXR108935 Closed in the default model.

126. MAR01703, EC 5.1.99.4
   25(R)DHCA-CoA → 25(S)DHCA-CoA  (peroxisome)
   Genes: AMACR
   Evidence: PMID 7649182, 11060344, 10655068
   KEGG R08739; MetaNetX MNXR124748 Closed in the default model.

127. MAR01704, EC 1.17.99.3
   25(S)DHCA-CoA + O2 → 3alpha,7alpha-dihydroxy-5beta-cholest-24-enoyl-CoA + H2O2  (peroxisome)
   Genes: ACOX2
   Evidence: PMID 8943006, 8387517
   MetaNetX MNXR124227 Closed in the default model.

128. MAR01706, EC 4.2.1.107
   3alpha,7alpha-dihydroxy-5beta-cholest-24-enoyl-CoA + H2O → (24R,25R)3alpha,7alpha,24-trihydroxy-5beta-cholestanoyl-CoA  (peroxisome)
   Genes: ACAA1 and EHHADH and HSD17B4
   Evidence: PMID 8902629
   KEGG R04809; MetaNetX MNXR123029

129. MAR01708, EC 4.2.1.107
   (24R,25R)3alpha,7alpha,24-trihydroxy-5beta-cholestanoyl-CoA + NAD+ → 3alpha,7alpha-dihydroxy-24-oxo-5beta-cholestanoyl coa + H+ + NADH  (peroxisome)
   Genes: ACAA1 and EHHADH and HSD17B4
   Evidence: PMID 8902629
   KEGG R04810; MetaNetX MNXR124228

130. MAR01710, EC 2.3.1.176, 2.3.1.154
   3alpha,7alpha-dihydroxy-24-oxo-5beta-cholestanoyl coa + CoA → chenodeoxycholoyl-CoA + propanoyl-CoA  (peroxisome)
   Genes: ACAA1 or SCP2 or MYO5B
   Evidence: PMID 1703300, 10706581
   KEGG R04811; MetaNetX MNXR109135

131. MAR01720, EC 2.3.1.65
   chenodeoxycholoyl-CoA + taurine → CoA + taurochenodeoxycholate  (peroxisome)
   Genes: BAAT
   Evidence: PMID 12810727, 6884990
   KEGG R08745; MetaNetX MNXR96207 Closed in the default model.

132. Bile Acid Coenzyme A: Amino Acid N-Acyltransferase, EC 2.3.1.65
   chenodeoxycholoyl-CoA + glycine → CoA + glycochenodeoxycholate  (peroxisome)
   Genes: BAAT
   MetaNetX MNXR96205 Closed in the default model.

133. Hydroxysteroid (17-Beta) Dehydrogenase 4
   (24R,25R)3alpha,7alpha,24-trihydroxy-5beta-cholestanoyl-CoA + 2 H+ + 2 NADPH + O2 → 3alpha,7alpha-dihydroxy-5beta-cholest-24-enoyl-CoA + 3 H2O + 2 NADP+  (peroxisome)
   Genes: HSD17B4
   MetaNetX MNXR100718 Closed in the default model.

134. Acyl-Coenzyme A Oxidase 2, Branched Chain, EC 1.3.3.6
   3alpha,7alpha-dihydroxy-5beta-cholest-24-enoyl-CoA + FADH2 + 0.5 O2 → (24R,25R)3alpha,7alpha,24-trihydroxy-5beta-cholestanoyl-CoA + FAD  (peroxisome)
   Genes: ACOX2
   Evidence: PMID 11181649
   MetaNetX MNXR95389 Closed in the default model.

135. Peroxisomal Thiolase 2, EC 2.7.7.4
   7 3alpha,7alpha-dihydroxy-5beta-cholest-24-enoyl-CoA + 3 CO2 + 8 CoA + 2 H2O → 8 propanoyl-CoA + 7 Chenodeoxyglycocholoyl Coenzyme A  (peroxisome)
   Genes: SCP2
   Evidence: PMID 1703300
   MetaNetX MNXR104295

136. Bile Acid Coenzyme A: Amino Acid N-Acyltransferase, EC 2.3.1.65
   glycine + Chenodeoxyglycocholoyl Coenzyme A → CoA + glycochenodeoxycholate  (peroxisome)
   Genes: BAAT
   MetaNetX MNXR96204

137. Alpha-Methylacyl Coenzyme A Racemase (Reductase), EC 5.1.99.4
   25(R)DHCA-CoA + 0.5 O2 → 3alpha,7alpha-dihydroxy-5beta-cholest-24-enoyl-CoA + H2O  (peroxisome)
   Genes: AMACR
   MetaNetX MNXR95798

138. Propionyl Coenzyme A C2-Trimethyltridecanoyltransferase, EC 2.3.1.154
   25(R)DHCA-CoA + CoA + O2 → chenodeoxycholoyl-CoA + H2O + propanoyl-CoA  (peroxisome)
   Genes: SCP2
   Evidence: PMID 10706581
   MetaNetX MNXR103560

139. MAR01727, EC 6.2.1.7
   AMP + chenodeoxycholoyl-CoA + PPi → ATP + chenodiol + CoA  (endoplasmic reticulum)
   Genes: SLC27A5 or SLC27A2
   Evidence: PMID 10749848, 10884298, 15026425, 438652, 6173037
   KEGG R08743; MetaNetX MNXR103559, MNXR105363 Closed in the default model.

140. MAR01735, EC 1.14.13.98
   cholesterol + H+ + NADPH + O2 → 24-hydroxycholesterol + H2O + NADP+  (cytosol)
   Genes: CYP46A1
   Evidence: PMID 14640697, 10377398
   KEGG R07207; MetaNetX MNXR124223

141. MAR01737, EC 1.14.13.99
   24-hydroxycholesterol + H+ + NADPH + O2 → cholest-5-ene-3beta,7alpha,24(S)-triol + H2O + NADP+  (cytosol)
   Genes: CYP39A1
   Evidence: PMID 10748047
   MetaNetX MNXR124735 Closed in the default model.

142. MAR01738, EC 1.1.1.181
   cholest-5-ene-3beta,7alpha,24(S)-triol + NAD+ → 4-cholesten-7alpha,24(S)-diol-3-one + H+ + NADH  (cytosol)
   Genes: HSD3B7
   Evidence: PMID 12679481, 11067870
   MetaNetX MNXR124761 Closed in the default model.

143. MAR01739, EC 1.14.13.95
   4-cholesten-7alpha,24(S)-diol-3-one + H+ + NADPH + O2 → 4-cholesten-7alpha,12alpha,24(S)-triol-3-one + H2O + NADP+  (cytosol)
   Genes: CYP8B1
   Evidence: PMID 10051404
   MetaNetX MNXR124751 Closed in the default model.

144. MAR01740, EC 1.3.1.3
   4-cholesten-7alpha,12alpha,24(S)-triol-3-one + H+ + NADPH → 5beta-cholestan-7alpha,12alpha,24(S)-triol-3-one + NADP+  (cytosol)
   Genes: AKR1D1
   Evidence: PMID 7508385
   MetaNetX MNXR124230 Closed in the default model.

145. MAR01742, EC 1.1.1.50
   5beta-cholestan-7alpha,12alpha,24(S)-triol-3-one + H+ + NADPH → 5beta-cholestan-3alpha,7alpha,12alpha,24(S)-tetrol + NADP+  (cytosol)
   Genes: AKR1C4
   Evidence: PMID 11158055
   MetaNetX MNXR124232 Closed in the default model.

146. MAR01741, EC 1.3.1.3
   4-cholesten-7alpha,24(S)-diol-3-one + H+ + NADPH → 5beta-cholestan-7alpha,24(S)-diol-3-one + NADP+  (cytosol)
   Genes: AKR1D1
   Evidence: PMID 7508385
   MetaNetX MNXR124229 Closed in the default model.

147. MAR01743, EC 1.1.1.50
   5beta-cholestan-7alpha,24(S)-diol-3-one + H+ + NADPH → 5beta-cholestan-3alpha,7alpha,24(S)-triol + NADP+  (cytosol)
   Genes: AKR1C4
   Evidence: PMID 11158055
   MetaNetX MNXR124231 Closed in the default model.

148. MAR01746, EC 1.14.13.15
   5beta-cholestan-3alpha,7alpha,12alpha,24(S)-tetrol + H+ + NADPH + O2 → 5beta-cholestan-3alpha,7alpha,12alpha,24(S),27-pentol + H2O + NADP+  (mitochondria)
   Genes: CYP27A1
   Evidence: PMID 1708392, 2019602, 9660774
   MetaNetX MNXR124760 Closed in the default model.

149. MAR01748, EC 1.14.13.15
   5beta-cholestan-3alpha,7alpha,12alpha,24(S),27-pentol + H+ + NADPH + O2 → 3alpha,7alpha,12alpha,24(S)-tetrahydroxy-5beta-cholestan-27-al + 2 H2O + NADP+  (mitochondria)
   Genes: CYP27A1
   Evidence: PMID 1708392, 9660774
   MetaNetX MNXR124759 Closed in the default model.

150. MAR01750, EC 1.14.13.15
   3alpha,7alpha,12alpha,24(S)-tetrahydroxy-5beta-cholestan-27-al + NADPH + O2 → H2O + NADP+ + tetraHCA  (mitochondria)
   Genes: CYP27A1
   Evidence: PMID 1708392, 9660774
   MetaNetX MNXR124753 Closed in the default model.

151. MAR01747, EC 1.14.13.15
   5beta-cholestan-3alpha,7alpha,24(S)-triol + H+ + NADPH + O2 → 5beta-cholestan-3alpha,7alpha,24(S),27-tetrol + H2O + NADP+  (mitochondria)
   Genes: CYP27A1
   Evidence: PMID 1708392, 2019602, 9660774
   MetaNetX MNXR124762 Closed in the default model.

152. MAR01749, EC 1.14.13.15
   5beta-cholestan-3alpha,7alpha,24(S),27-tetrol + H+ + NADPH + O2 → 3alpha,7alpha,24(S)-trihydroxy-5beta-cholestan-27-al + 2 H2O + NADP+  (mitochondria)
   Genes: CYP27A1
   Evidence: PMID 1708392, 9660774
   MetaNetX MNXR124754 Closed in the default model.

153. MAR01751, EC 1.14.13.15
   3alpha,7alpha,24(S)-trihydroxy-5beta-cholestan-27-al + NADPH + O2 → 3,7,24THCA + H2O + NADP+  (mitochondria)
   Genes: CYP27A1
   Evidence: PMID 1708392, 9660774
   MetaNetX MNXR124757 Closed in the default model.

154. MAR01754, EC 6.2.1.7
   ATP + CoA + tetraHCA → 25(R)TetraHCA-CoA + AMP + PPi  (cytosol)
   Genes: SLC27A5 or SLC27A2
   Evidence: PMID 10479480, 10749848, 11980911
   MetaNetX MNXR124755 Closed in the default model.

155. MAR01756, EC 6.2.1.7
   3,7,24THCA + ATP + CoA → 3,7,24THCA-CoA + AMP + PPi  (cytosol)
   Genes: SLC27A5 or SLC27A2
   Evidence: PMID 10479480, 10749848, 11980911
   MetaNetX MNXR124752 Closed in the default model.

156. MAR01760, EC 5.1.99.4
   25(R)TetraHCA-CoA → (24R,25R)3alpha,7alpha,12alpha,24-tetrahydroxy-5beta-cholestanoyl-CoA  (peroxisome)
   Genes: AMACR
   Evidence: PMID 7649182, 11060344, 10655068
   MetaNetX MNXR124758 Closed in the default model.

157. MAR01761, EC 5.1.99.4
   3,7,24THCA-CoA → (24R,25R)3alpha,7alpha,24-trihydroxy-5beta-cholestanoyl-CoA  (peroxisome)
   Genes: AMACR
   Evidence: PMID 7649182, 11060344, 10655068
   MetaNetX MNXR124756 Closed in the default model.

158. MAR01762, EC 1.14.13.15
   cholesterol + H+ + NADPH + O2 → 27-hydroxycholesterol + H2O + NADP+  (mitochondria)
   Genes: CYP27A1
   Evidence: PMID 1708392
   KEGG R01452; MetaNetX MNXR121070 Closed in the default model.

159. MAR01765, EC 1.14.13.100
   27-hydroxycholesterol + H+ + NADPH + O2 → cholest-5-ene-3beta,7alpha,27-triol + H2O + NADP+  (cytosol)
   Genes: CYP7B1
   Evidence: PMID 10588945
   KEGG R07372; MetaNetX MNXR124727 Closed in the default model.

160. MAR01766, EC 1.1.1.181
   cholest-5-ene-3beta,7alpha,27-triol + NAD+ → 4-cholesten-7alpha,27-diol-3-one + H+ + NADH  (cytosol)
   Genes: HSD3B7
   Evidence: PMID 12679481, 11067870
   MetaNetX MNXR124763 Closed in the default model.

161. MAR01767, EC 1.14.13.95
   4-cholesten-7alpha,27-diol-3-one + H+ + NADPH + O2 → 4-cholesten-7alpha,12alpha,27-triol-3-one + H2O + NADP+  (cytosol)
   Genes: CYP8B1
   Evidence: PMID 10051404
   MetaNetX MNXR124764 Closed in the default model.

162. MAR01768, EC 1.3.1.3
   4-cholesten-7alpha,12alpha,27-triol-3-one + H+ + NADPH → 5beta-cholestan-7alpha,12alpha,27-triol-3-one + NADP+  (cytosol)
   Genes: AKR1D1
   Evidence: PMID 7508385
   MetaNetX MNXR124234 Closed in the default model.

163. MAR01770, EC 1.1.1.50
   5beta-cholestan-7alpha,12alpha,27-triol-3-one + H+ + NADPH → 5beta-cholestane-3alpha,7alpha,12alpha,26-tetrol + NADP+  (cytosol)
   Genes: AKR1C4
   Evidence: PMID 11158055
   MetaNetX MNXR124233 Closed in the default model.

164. MAR01769, EC 1.3.1.3
   4-cholesten-7alpha,27-diol-3-one + H+ + NADPH → 5beta-cholestan-7alpha,27-diol-3-one + NADP+  (cytosol)
   Genes: AKR1D1
   Evidence: PMID 7508385
   MetaNetX MNXR124235 Closed in the default model.

165. MAR01771, EC 1.1.1.50
   5beta-cholestan-7alpha,27-diol-3-one + H+ + NADPH → 5beta-cholestane-3alpha,7alpha,26-triol + NADP+  (cytosol)
   Genes: AKR1C4
   Evidence: PMID 11158055
   MetaNetX MNXR124236 Closed in the default model.

166. MAR01776, EC 1.14.99.38
   cholesterol + H+ + NADPH + O2 → 25-hydroxycholesterol + H2O + NADP+  (endoplasmic reticulum)
   Genes: CH25H
   Evidence: PMID 9852097
   Rhea 46133, 46132; MetaNetX MNXR96660

167. MAR01777, EC 1.14.13.100
   25-hydroxycholesterol + H+ + NADPH + O2 → cholest-5-ene-3beta,7alpha,25-triol + H2O + NADP+  (endoplasmic reticulum)
   Genes: CYP7B1
   Evidence: PMID 10588945
   KEGG R07209; MetaNetX MNXR124732 Closed in the default model.

168. Cholest-5-Ene-3Beta, 7Alpha-Diol:NAD+ 3-Oxidoreductase Bile Acid Biosynthesis, EC 1.1.1.181
   25-hydroxycholesterol + NADP+ → 7alpha-hydroxycholest-4-en-3-one + H+ + NADPH  (endoplasmic reticulum)
   Genes: HSD3B7
   Evidence: PMID 12679481
   MetaNetX MNXR105366 Closed in the default model.

169. MAR01781, EC 1.14.99.38
   cholesterol + H+ + NADPH + O2 → 20-hydroxycholesterol + H2O + NADP+  (endoplasmic reticulum)
   Genes: CH25H
   Evidence: PMID 9852097
   MetaNetX MNXR96660 Closed in the default model.

170. MAR01783, EC 1.1.1.145, 5.3.3.1
   20-hydroxycholesterol + NAD+ → 7alpha-hydroxycholest-4-en-3-one + H+ + NADH  (endoplasmic reticulum)
   Genes: HSD3B1 or HSD3B2
   Evidence: PMID 11067870, 11454857, 10599696, 1401999
   MetaNetX MNXR100731 Closed in the default model.

171. MAR01784, EC 1.14.99.38
   cholesterol + H+ + NADPH + O2 → 26-hydroxycholesterol + H2O + NADP+  (mitochondria)
   Genes: CH25H
   Evidence: PMID 9852097
   Rhea 43837, 43836; KEGG R08505; MetaNetX MNXR96660 Closed in the default model.

172. RE2814M, EC 3.5.1.14
   26-hydroxycholesterol + NAD+ → H+ + NADH + 7alpha-hydroxycholest-4-en-3-one  (mitochondria)
   MetaNetX MNXR103726 Closed in the default model.

173. MAR01785, EC 1.14.99.38
   cholesterol + H+ + NADPH + O2 → 26-hydroxycholesterol + H2O + NADP+  (endoplasmic reticulum)
   Genes: CH25H
   Evidence: PMID 9852097
   Rhea 43837, 43836; KEGG R08505; MetaNetX MNXR96660 Closed in the default model.

174. MAR01787
   26-hydroxycholesterol + NAD+ → 7alpha-hydroxycholest-4-en-3-one + H+ + NADH  (endoplasmic reticulum)
   MetaNetX MNXR103726 Closed in the default model.

175. Oxysterol 7Alpha-Hydroxylase
   26-hydroxycholesterol + H+ + NADPH + O2 → H2O + NADP+ + cholest-5-ene-3beta,7alpha,27-triol  (endoplasmic reticulum)
   Genes: CYP7B1
   MetaNetX MNXR102296 Closed in the default model.

176. MAR01786, EC 1.14.99.38
   cholesterol + H+ + NADPH + O2 → 26-hydroxycholesterol + H2O + NADP+  (cytosol)
   Genes: CH25H
   Evidence: PMID 9852097
   Rhea 43837, 43836; KEGG R08505; MetaNetX MNXR96660

177. MAR01797, EC 1.14.13.-
   26-hydroxycholesterol + H+ + NADPH + O2 → cholest-5-ene-3beta,7alpha,27-triol + H2O + NADP+  (cytosol)
   Genes: CYP2E1 or CYP27A1
   Evidence: PMID 11181760, 11067870, 11454857
   KEGG R07372; MetaNetX MNXR102296 Closed in the default model.

178. MAR01802, EC 1.14.13.-
   5beta-cholestan-3alpha,7alpha,12alpha-triol + H+ + NADPH + O2 → 5beta-cholestane-3alpha,7alpha,12alpha,27-tetraol + H2O + NADP+  (mitochondria)
   Genes: CYP2E1 or CYP27A1
   Evidence: PMID 9660774, 9660774, 9210654
   KEGG R04807 Closed in the default model.

179. MAR01810, EC 1.14.13.67
   5beta-cholestan-3alpha,7alpha,12alpha-triol + H+ + NADPH + O2 → 5beta-cholestane-3alpha,7alpha,12alpha,25-tetrol + H2O + NADP+  (endoplasmic reticulum)
   Genes: CYP3A4
   Evidence: PMID 11454857, 9931427, 10706592
   MetaNetX MNXR103541 Closed in the default model.

180. MAR01811, EC 1.14.13.15
   5beta-cholestane-3alpha,7alpha,12alpha,25-tetrol + H+ + NADPH + O2 → 5beta-cholestane-3alpha,7alpha,12alpha,24s,25-pentol + H2O + NADP+  (endoplasmic reticulum)
   Genes: CYP27A1
   Evidence: PMID 11454857
   MetaNetX MNXR103543 Closed in the default model.

181. MAR01813, EC 1.1.1.-
   3alpha,7alpha,12alpha,25-tetrahydroxy-5beta-cholestane-24-one + H+ + NADPH → 5beta-cholestane-3alpha,7alpha,12alpha,24s,25-pentol + NADP+  (endoplasmic reticulum)
   Genes: HSD17B14 or HSD3B7 or DHRS2 or HTATIP2 or RDH10 or MDH1B or RDH12 or CBR4 or CTBP1 or RDH13 or BDH2 or HSD11B1L or SDR9C7 or SDR16C5 or HSD11B2 or SDR42E2 or SDR42E1 or WWOX or AKR1C1 or ADH5 or AKR1B10 or HSD17B11 or AKR1C4 or HSD17B8 or AKR1B15 or RDH14
   Evidence: PMID 9931427, 10706592
   MetaNetX MNXR103706 Closed in the default model.

182. MAR01831, EC 1.14.13.17
   cholate + H2O + NADP+ → 3alpha,12alpha-dihydroxy-5beta-cholanate + H+ + NADPH + O2  (endoplasmic reticulum)
   Genes: CYP7A1
   Evidence: PMID 12393855, 11344576 Closed in the default model.

183. MAR01833, EC 6.2.1.7
   3alpha,12alpha-dihydroxy-5beta-cholanate + ATP + CoA → AMP + deoxycholoyl-CoA + PPi  (endoplasmic reticulum)
   Genes: SLC27A5 or SLC27A2
   Evidence: PMID 6639941
   MetaNetX MNXR103707 Closed in the default model.

184. UDP-Glucuronosyltransferase (UGT) ER (deoxycholic acid), EC 2.4.1.17
   3alpha,12alpha-dihydroxy-5beta-cholanate + UDP-glucuronate → UDP + Deoxycholic acid-24glucuronide, CDA-24G  (endoplasmic reticulum)
   Genes: UGT2B7 or UGT2A1
   Evidence: PMID 23756265, 21995321 Closed in the default model.

185. UDP-Glucuronosyltransferase (UGT) ER (deoxycholic acid), EC 2.4.1.17
   3alpha,12alpha-dihydroxy-5beta-cholanate + UDP-glucuronate → UDP + Deoxycholic acid-3glucuronide, CDA-3G  (endoplasmic reticulum)
   Genes: UGT2B7 or UGT2A1
   Evidence: PMID 23756265, 21995321 Closed in the default model.

186. MAR01840, EC 1.14.13.95
   H+ + lithocholate + NADPH + O2 → 3alpha,12alpha-dihydroxy-5beta-cholanate + H2O + NADP+  (endoplasmic reticulum)
   Genes: CYP8B1
   Evidence: PMID 11980911
   MetaNetX MNXR103708 Closed in the default model.

187. MAR01842, EC 6.2.1.-, 2.3.1.65
   AMP + H+ + PPi + taurolithocholate → ATP + lithocholate + taurine  (peroxisome)
   Genes: BAAT
   Evidence: PMID 11980911, 11980911 Closed in the default model.

188. MAR01846, EC 2.8.2.14
   glycolithocholate + PAPS → H+ + PAP + sulfoglycolithocholate  (cytosol)
   Genes: SULT2A1

189. MAR03908, EC 1.13.11.20
   cysteine + O2 → 3-sulfinoalanine + 2 H+  (cytosol)
   Genes: CDO1
   Evidence: PMID 7524679
   Rhea 20442, 20441; KEGG R00893; MetaNetX MNXR96993

190. MAR03910, EC 4.1.1.15, 4.1.1.29
   3-sulfinoalanine + 2 H+ → CO2 + hypotaurine  (cytosol)
   Genes: GAD1 or GAD2 or CSAD
   Evidence: PMID 1516767, 6128735, 6956856
   KEGG R02466; MetaNetX MNXR107527, MNXR94978 Closed in the default model.

191. MAR08063
   2 3-sulfinoalanine + 2 H+ + O2 → 2 L-cysteate  (cytosol)
   MetaNetX MNXR94979

192. MAR08065, EC 4.1.1.15, 4.1.1.29
   H+ + L-cysteate → CO2 + taurine  (cytosol)
   Genes: GAD1 or GAD2 or CSAD
   Rhea 25222, 25221; KEGG R01682; MetaNetX MNXR101032 Closed in the default model.

193. MAR04679, EC 1.13.11.19
   cysteamine + O2 → H+ + hypotaurine  (cytosol)
   Genes: ADO
   Evidence: PMID 17153586, 17581819, 3657558
   Rhea 14410, 14409; KEGG R02467; MetaNetX MNXR107528, MNXR96988 Closed in the default model.

194. MAR08064
   2 3-sulfinoalanine + 2 H+ + O2 → 2 L-cysteate  (mitochondria)

195. Cytochrome P450, Family 46, Subfamily A, Polypeptide 1
   cholesterol + H+ + NADPH + O2 → H2O + NADP+ + 24-hydroxycholesterol  (endoplasmic reticulum)
   Genes: CYP46A1
   MetaNetX MNXR102288 Closed in the default model.

196. Oxysterol 7-Alpha-Hydroxylase, EC 1.14.13.15
   H+ + NADPH + O2 + 24-hydroxycholesterol → H2O + NADP+ + cholest-5-ene-3beta,7alpha,24(S)-triol  (endoplasmic reticulum)
   Genes: CYP39A1
   MetaNetX MNXR102283 Closed in the default model.

197. Steroid Delta-Isomerase, EC 5.3.3.1
   NAD+ + 20-hydroxycholesterol → H+ + NADH + 7alpha-hydroxycholest-4-en-3-one  (mitochondria)
   Genes: HSD3B1 or HSD3B2
   Evidence: PMID 10599696, 11067870, 11454857, 1401999
   MetaNetX MNXR103539 Closed in the default model.

198. 3Alpha-Hydroxysteroid 3-Dehydrogenase (Si-Specific), EC 1.1.1.50
   5beta-cholestane-3alpha,7alpha-diol + 2 NADP+ → 2 H+ + 2 NADPH + 7alpha-hydroxycholest-4-en-3-one  (mitochondria)
   Evidence: PMID 11454857
   MetaNetX MNXR103545 Closed in the default model.

199. Formation of 7-Ketolithocholate
   H+ + NADPH + O2 + Chenodeoxycholate → 2 H2O + NADP+ + 7-Ketolithocholate  (cytosol)
   Evidence: PMID 11344576, 6631218

200. Formation of Ursodeoxycholate
   H+ + NADPH + 7-Ketolithocholate → NADP+ + ursodeoxycholate  (cytosol)
   Evidence: PMID 11344576, 6631218

201. Formation of Ursodeoxycholyl Coa
   ATP + CoA + ursodeoxycholate → AMP + PPi + Ursodeoxycholyl Coenzyme A  (cytosol)
   Evidence: PMID 11344576, 6631218

202. Ursodeoxycholic acid sulfotransferase, EC 2.8.2.14
   PAPS + ursodeoxycholate → H+ + PAP + Ursodeoxycholic acid 3-sulfate  (cytosol)
   Genes: SULT2A1
   Evidence: PMID 16949895, 19131563, 25210150

203. MAR10128
   ATP + CoA + ursodeoxycholate → AMP + PPi + ursodeoxycholoyl-CoA  (cytosol) Closed in the default model.

204. MAR10129
   H2O + ursodeoxycholoyl-CoA → CoA + H+ + ursodeoxycholate  (cytosol) Closed in the default model.

205. 3-dehydro-chenodehydroxycholic acid formation, EC 1.14.13.97
   H+ + NADPH + O2 + Chenodeoxycholate → 2 H2O + NADP+ + 3-Dehydrochenodeoxychollyc acid; 7oxo-3alpha-hydroxy-5beta-cholan-24-oic acid  (cytosol)
   Genes: CYP3A4
   Evidence: PMID 15708356, 17263554 Closed in the default model.

206. UDP-Glucuronosyltransferase (UGT) (cholic acid), EC 2.4.1.17
   cholate + UDP-glucuronate → UDP + Cholic acid-24glucuronide, CA-24G  (endoplasmic reticulum)
   Genes: UGT2A1
   Evidence: PMID 10529008, 8244999, 21995321, 23756265 Closed in the default model.

207. UDP-Glucuronosyltransferase (UGT) cytosolic (chenodeoxycholic acid), EC 2.4.1.17
   UDP-glucuronate + Chenodeoxycholate → UDP + Chenodeoxycholic acid-24glucuronide, CDCA-24G  (cytosol)
   Genes: UGT2A3 or UGT2A1 or UGT1A3
   Evidence: PMID 17058234, 23756265, 25210150 Closed in the default model.

208. UDP-Glucuronosyltransferase (UGT) (chenodeoxycholic acid), EC 2.4.1.17
   UDP-glucuronate + Chenodeoxycholate → UDP + Chenodeoxycholic acid-24glucuronide, CDCA-24G  (endoplasmic reticulum)
   Genes: UGT2A3 or UGT2A1 or UGT1A3
   Evidence: PMID 17058234, 23756265, 25210150 Closed in the default model.

209. UDP-Glucuronosyltransferase (UGT) cytosolic (chenodeoxycholic acid), EC 2.4.1.17
   UDP-glucuronate + Chenodeoxycholate → UDP + Chenodeoxycholic acid-3glucuronide, CDCA-3G  (cytosol)
   Genes: UGT2A3 or UGT2B7 or UGT2A1
   Evidence: PMID 17058234, 23756265, 25210150, 16749861, 10529008 Closed in the default model.

210. UDP-Glucuronosyltransferase (UGT) ER (chenodeoxycholic acid), EC 2.4.1.17
   UDP-glucuronate + Chenodeoxycholate → UDP + Chenodeoxycholic acid-3glucuronide, CDCA-3G  (endoplasmic reticulum)
   Genes: UGT2A3 or UGT2B7 or UGT2A1
   Evidence: PMID 17058234, 23756265, 25210150, 16749861, 10529008 Closed in the default model.

211. Chenodeoxycholic acid 6alpha-hydroxylase, EC 1.14.13.97
   H+ + NADPH + O2 + Chenodeoxycholate → H2O + NADP+ + Hyocholic acid; gamma-Muricholate  (cytosol)
   Genes: CYP3A4
   Evidence: PMID 10216279, 17263554 Closed in the default model.

212. UDP-Glucuronosyltransferase (UGT) cytosolic (hyocholic acid), EC 2.4.1.17
   UDP-glucuronate + Hyocholic acid; gamma-Muricholate → UDP + Hyocholic acid-24glucuronide, HCA-24G  (cytosol)
   Genes: UGT2A3 or UGT2B7 or UGT2A1
   Evidence: PMID 10529008, 8244999, 21995321, 23756265 Closed in the default model.

213. UDP-Glucuronosyltransferase (UGT) cytosolic (hyocholic acid), EC 2.4.1.17
   UDP-glucuronate + Hyocholic acid; gamma-Muricholate → UDP + Hyocholic acid-6glucuronide, HCA-6G  (cytosol)
   Genes: UGT2B4 or UGT2B7
   Evidence: PMID 10529008, 8244999, 23756265 Closed in the default model.

214. UDP-Glucuronosyltransferase (UGT) (hyocholic acid), EC 2.4.1.17
   UDP-glucuronate + Hyocholic acid; gamma-Muricholate → UDP + Hyocholic acid-24glucuronide, HCA-24G  (endoplasmic reticulum)
   Genes: UGT2A3 or UGT2B7 or UGT2A1
   Evidence: PMID 10529008, 8244999, 21995321, 23756265 Closed in the default model.

215. UDP-Glucuronosyltransferase (UGT) ER (hyocholic acid), EC 2.4.1.17
   UDP-glucuronate + Hyocholic acid; gamma-Muricholate → UDP + Hyocholic acid-6glucuronide, HCA-6G  (endoplasmic reticulum)
   Genes: UGT2B4 or UGT2B7
   Evidence: PMID 10529008, 8244999, 23756265 Closed in the default model.

216. UDP-Glucuronosyltransferase (UGT) (hyodeoxycholic acid), EC 2.4.1.17
   UDP-glucuronate + hyodeoxycholate → H+ + UDP + Hyodeoxycholic acid-24glucuronide, HDCA-24G  (endoplasmic reticulum)
   Genes: UGT2A3 or UGT2A1 or UGT1A3
   Evidence: PMID 10529008, 8244999, 21995321, 23756265 Closed in the default model.

217. UDP-Glucuronosyltransferase (UGT) ER (hyodeoxycholic acid), EC 2.4.1.17
   UDP-glucuronate + hyodeoxycholate → H+ + UDP + Hyodeoxycholic acid-6glucuronide, HDCA-6G  (endoplasmic reticulum)
   Genes: UGT2A3 or UGT2B4 or UGT2B7 or UGT2A1
   Evidence: PMID 10529008, 8244999, 23756265 Closed in the default model.

218. UDP-Glucuronosyltransferase (UGT) ER (lithocholic acid), EC 2.4.1.17
   lithocholate + UDP-glucuronate → UDP + Lithocholic acid-24glucuronide, CDCA-24G  (endoplasmic reticulum)
   Genes: UGT2A3 or UGT2B7 or UGT2A1 or UGT1A3
   Evidence: PMID 17058234, 23756265, 25210150 Closed in the default model.

219. UDP-Glucuronosyltransferase (UGT) ER (lithocholic acid), EC 2.4.1.17
   lithocholate + UDP-glucuronate → UDP + Lithocholic acid-3glucuronide, CDCA-3G  (endoplasmic reticulum)
   Genes: UGT2A3 or UGT2B7 or UGT2A1
   Evidence: PMID 17058234, 23756265, 25210150, 16749861, 10529008, 21995321 Closed in the default model.

220. Taurodeoxycholic acid sulfotransferase, EC 2.8.2.14
   PAPS + taurodeoxycholate → H+ + PAP + Taurodeoxycholic acid 3-sulfate  (cytosol)
   Genes: SULT2A1
   Evidence: PMID 16949895, 19131563, 25210150 Closed in the default model.

221. MAR10080
   ATP + CoA + alpha-muricholic acid → AMP + PPi + alpha-muricholoyl-CoA  (cytosol)
   Evidence: PMID 17404808, 19498215 Closed in the default model.

222. MAR10092
   H2O + alpha-muricholoyl-CoA → CoA + H+ + alpha-muricholic acid  (cytosol)
   Evidence: PMID 12810727, 6884990 Closed in the default model.

223. MAR10094, EC 6.2.1.7
   ATP + CoA + beta-muricholic acid → AMP + PPi + beta-muricholoyl-CoA  (cytosol)
   Evidence: PMID 12810727, 6884990 Closed in the default model.

224. MAR10095
   H2O + beta-muricholoyl-CoA → CoA + H+ + beta-muricholic acid  (cytosol)
   Evidence: PMID 12810727, 6884990 Closed in the default model.

225. MAR10097, EC 6.2.1.7
   ATP + CoA + omega-muricholic acid → AMP + PPi + omega-muricholoyl-CoA  (cytosol)
   Evidence: PMID 12810727, 6884990 Closed in the default model.

226. MAR10098
   H2O + omega-muricholoyl-CoA → CoA + H+ + omega-muricholic acid  (cytosol)
   Evidence: PMID 12810727, 6884990 Closed in the default model.

227. MAR10105, EC 6.2.1.7
   ATP + CoA + hyocholic acid → AMP + PPi + hyocholoyl-CoA  (cytosol)
   Evidence: PMID 12810727, 6884990 Closed in the default model.

228. MAR10106
   H2O + hyocholoyl-CoA → CoA + H+ + hyocholic acid  (cytosol)
   Evidence: PMID 12810727, 6884990 Closed in the default model.

229. MAR10111, EC 6.2.1.7
   ATP + CoA + dehydrocholic acid → AMP + PPi + dehydrocholoyl-CoA  (cytosol)
   Evidence: PMID 12810727, 6884990 Closed in the default model.

230. MAR10112
   H2O + dehydrocholoyl-CoA → CoA + H+ + dehydrocholic acid  (cytosol)
   Evidence: PMID 12810727, 6884990 Closed in the default model.